Heme synthesis in Streptococcus mutans SM4
Subsystem of AGORA2 Streptococcus mutans SM4, a genome-scale metabolic model of Streptococcus mutans SM4, version 2.01. It holds 7 reactions and 2 genes.

1. Ferrochelatase, Cytosol (FCLTc)
   Fe2+ + Protoporphyrin => 2 H+ + Protoheme  (cytosol)
   Genes: SMU97_RS03635

2. glutamate-1-semialdehyde aminotransferase (G1SAT), EC 5.4.3.8
   L-Glutamate 1-semialdehyde <=> 5-Amino-4-oxopentanoate  (cytosol)

3. Porphobilinogen Synthase (PPBNGS), EC 4.2.1.24
   2 5-Amino-4-oxopentanoate => 2 H2O + H+ + Porphobilinogen  (cytosol)

4. Hydroxymethylbilane Synthase (HMBS), EC 2.5.1.61, 4.3.1.8
   H2O + 4 Porphobilinogen => Hydroxymethylbilane + 4 Ammonium  (cytosol)

5. Uroporphyrinogen-Iii Synthase (UPP3S), EC 4.2.1.75
   Hydroxymethylbilane => H2O + Uroporphyrinogen III  (cytosol)

6. Uroporphyrinogen Decarboxylase (Uroporphyrinogen Iii) (UPPDC1), EC 4.1.1.37
   4 H+ + Uroporphyrinogen III => 4 CO2 + Coproporphyrinogen III  (cytosol)

7. Coproporphyrinogen Oxidase (O2 Required) (CPPPGO), EC 1.3.3.3
   Coproporphyrinogen III + 2 H+ + O2 => 2 CO2 + 2 H2O + Protoporphyrinogen IX  (cytosol)
   Genes: SMU97_RS06055